Glucosinolate biosynthesis in Agrobacterium radiobacter (strain K84 / ATCC BAA-868)
Subsystem of Path2Models BMID000000141141, a genome-scale metabolic model of Agrobacterium radiobacter (strain K84 / ATCC BAA-868). It holds 3 reactions and 4 genes.
The model assigns no subsystems; reactions are grouped by the KEGG pathway of their KEGG reaction, so a group may be only a fragment of its pathway. Arrows are two-way because the pipeline did not curate directions.

- 3-methyl-2-oxobutanoate + L-glutamate <-> L-valine zwitterion + 2-oxoglutarate in the intracellular. L-Valine:2-oxoglutarate aminotransferase (EC 2.6.1.42, 2.6.1.6), encoded by Arad_1408 or Arad_7347 or Arad_9740 or MetaCyc_GHU8_5996_MONOMER.
- 2-oxoglutarate + L-isoleucine zwitterion <-> (S)-3-methyl-2-oxovalerate + L-glutamate in the intracellular. L-Isoleucine:2-oxoglutarate aminotransferase (EC 2.6.1.42, 2.6.1.67), encoded by Arad_1408 or Arad_7347 or Arad_9740 or MetaCyc_GHU8_5996_MONOMER.
- 4-methyl-2-oxopentanoate + L-glutamate <-> L-leucine zwitterion + 2-oxoglutarate in the intracellular. L-Leucine:2-oxoglutarate aminotransferase (EC 2.6.1.42, 2.6.1.6, 2.6.1.67), encoded by Arad_1408 or Arad_7347 or Arad_9740 or MetaCyc_GHU8_5996_MONOMER.

Genes: Arad_1408, Arad_7347, Arad_9740, MetaCyc_GHU8_5996_MONOMER